Path2Models BMID000000142413: Ascorbate and aldarate metabolism
Organism: Corynebacterium pseudotuberculosis CIP 52.97
2 reactions and 2 genes.
The model assigns no subsystems; reactions are grouped by the KEGG pathway of their KEGG reaction, so a group may be only a fragment of its pathway. Arrows are two-way because the pipeline did not curate directions.

- H2O + UDP-D-glucose(2-) + 2 NAD(+) <-> 3 H(+) + 2 NADH(2-) + UDP-alpha-D-glucuronate(3-) in the intracellular. UDP-glucose:NAD+ 6-oxidoreductase (EC 1.1.1.22), encoded by CpCIP5297_1958.
- ascorbate + Protein N(pi)-phospho-L-histidine <-> Protein histidine + L-ascorbate-6-phosphate in the intracellular. R07671 (EC 2.7.1.69), encoded by CpCIP5297_0093.